Glyoxylate and dicarboxylate metabolism - Rickettsia rickettsii Hlp#2
KEGG pathway rrp00630
Organism: Rickettsia rickettsii Hlp#2 (Prokaryotes > Bacteria > Alphaproteobacteria > Rickettsia)
Genes are placed on KEGG's reference pathway by orthology. The organism may not use every step.
Class: Metabolism > Carbohydrate metabolism

Glyoxylate cycle (module M00012, partly present)
1) Acetyl-CoA + Oxaloacetate <=> Citrate. Citrate + CoA <=> Acetyl-CoA + H2O + Oxaloacetate (R00351, EC 2.3.3.1). Catalysed by citrate synthase: gltA (RPK_07145).
2) Citrate <=> cis-Aconitate. Citrate <=> cis-Aconitate + H2O (R01325, EC 4.2.1.3). Catalysed by aconitate hydratase: RPK_06720.
3) cis-Aconitate <=> Isocitrate. Isocitrate <=> cis-Aconitate + H2O (R01900, EC 4.2.1.3). Catalysed by aconitate hydratase: RPK_06720.
4) Isocitrate => Glyoxylate. Reaction R00479. No gene is listed for this step.
5) Acetyl-CoA + Glyoxylate => (S)-Malate. Reaction R00472 or R00473 then R10612. No gene is listed for this step.
6) (S)-Malate <=> Oxaloacetate. (S)-Malate + NAD+ <=> Oxaloacetate + NADH + H+ (R00342, EC 1.1.1.37). Catalysed by malate dehydrogenase: RPK_03550.

Further reactions
* Acetoacetyl-CoA => (R)-3-Hydroxybutanoyl-CoA. (R)-3-Hydroxybutanoyl-CoA + NADP+ <=> Acetoacetyl-CoA + NADPH + H+ (R01977, EC 1.1.1.36). Catalysed by acetoacetyl-CoA reductase: RPK_00315.
* Propanoyl-CoA => (S)-Methylmalonyl-CoA. ATP + Propanoyl-CoA + HCO3- <=> ADP + Orthophosphate + (S)-Methylmalonyl-CoA (R01859, EC 6.4.1.3). Catalysed by propionyl-CoA carboxylase alpha subunit: RPK_05245; propionyl-CoA carboxylase beta subunit: RPK_05250.
* Glycine => L-Serine. 5,10-Methylenetetrahydrofolate + Glycine + H2O <=> Tetrahydrofolate + L-Serine (R00945, EC 2.1.2.1). Catalysed by glycine hydroxymethyltransferase: glyA (RPK_06295).
* Glycine => Ammonia. Glycine + Tetrahydrofolate + NAD+ <=> 5,10-Methylenetetrahydrofolate + Ammonia + CO2 + NADH + H+ (R01221, EC 1.4.1.27). Catalysed by dihydrolipoyl dehydrogenase: RPK_02220, RPK_06750.
* L-Glutamate => L-Glutamine. ATP + L-Glutamate + Ammonia <=> ADP + Orthophosphate + L-Glutamine (R00253, EC 6.3.1.2). Catalysed by glutamine synthetase: RPK_02725.
